KBase model GCF_000953195.1: Nicotinate and nicotinamide metabolism
Organism: Acholeplasma oculi
11 reactions and 5 genes.
The model file names no subsystems; reactions are grouped by the subsystem or pathway that their identifiers have in BiGG, VMH, KEGG or MetaCyc, so a group may be only a fragment of its pathway.

reaction | equation | compartment | EC | gene rule | PMID
Nicotinamide ribonucleotide phosphohydrolase | H2O + Nicotinamide ribonucleotide → Phosphate + N-Ribosylnicotinamide | cytosol | 3.1.3.5 | VV22_RS04465 | -
N-Ribosylnicotinamide:orthophosphate ribosyltransferase | Phosphate + N-Ribosylnicotinamide ⇌ H+ + Nicotinamide + Ribose 1-phosphate | cytosol | 2.4.2.1 | VV22_RS03810 | -
Nicotinate D-ribonucleoside:orthophosphate ribosyltransferase | Phosphate + Nicotinate D-ribonucleoside ⇌ H+ + Niacin + Ribose 1-phosphate | cytosol | 2.4.2.1 | VV22_RS03810 | -
Nicotinate D-ribonucleotide:diphosphate phosphoribosyltransferase | PPi + Nicotinate ribonucleotide ⇌ PRPP + Niacin | cytosol | 2.4.2.11 | VV22_RS03175 | -
Nicotinate-nucleotide:pyrophosphate phosphoribosyltransferase (carboxylating) | H+ + PRPP + Quinolinate → CO2 + PPi + Nicotinate ribonucleotide | cytosol | 2.4.2.19 | - | -
Nicotinate D-ribonucleotide phosphohydrolase | H2O + Nicotinate ribonucleotide → Phosphate + Nicotinate D-ribonucleoside | cytosol | 3.1.3.5 | VV22_RS04465 | -
ATP:nicotinamide-nucleotide adenylyltransferase | ATP + Nicotinate ribonucleotide ⇌ PPi + Deamido-NAD | cytosol | 2.7.7.1, 2.7.7.18 | VV22_RS03470 | -
Deamido-NAD+:L-glutamine amido-ligase (AMP-forming) | H2O + ATP + L-Glutamine + Deamido-NAD → NAD + PPi + AMP + L-Glutamate + 2 H+ | cytosol | 6.3.5.1 | VV22_RS03475 | -
deamido-NAD+:ammonia ligase (AMP-forming) | ATP + NH3 + Deamido-NAD → NAD + PPi + AMP + 2 H+ | cytosol | 6.3.1.5, 6.3.5.1 | VV22_RS03475 | -
ATP:NAD+ 2'-phosphotransferase | ATP + NAD → NADP + ADP + H+ | cytosol | 2.7.1.23 | - | -
glycerone phosphate:iminosuccinate alkyltransferase (cyclizing) | Glycerone-phosphate + Iminoaspartate → 2 H2O + Phosphate + Quinolinate | cytosol | 2.5.1.72 | - | -